AGORA2 Staphylococcus epidermidis M23864W2grey: Alanine and aspartate metabolism
Organism: Staphylococcus epidermidis M23864W2grey
11 reactions and 9 genes.

1. L-alanine dehydrogenase, EC 1.4.1.1
   L-alanine + H2O + NAD+ -> H+ + NADH + Ammonium + Pyruvate  (cytosol)
   Genes: 525375.3.1403.peg

2. ala-L[c]:3-oxopropanoate aminotransferase, EC 2.6.1.18
   2-methyl-3-oxopropanoate + L-alanine <-> (S)-3-aminoisobutyric acid + Pyruvate  (cytosol)
   Genes: dat
   MetaNetX MNXR6030

3. Alanine Racemase, EC 5.1.1.1
   L-alanine <-> D-alanine  (cytosol)
   Genes: 525375.3.2298.peg
   Rhea 20252; KEGG R00401; MetaNetX MNXR95693

4. D-alanine--D-alanine ligase (EC 6.3.2.4)
   2 D-alanine + ATP -> ADP + D-Alanyl-D-alanine + H+ + phosphate  (cytosol)
   MetaNetX MNXR614

5. D-Aspartate:2-oxoglutarate aminotransferase
   4-hydroxy-2-oxoglutarate(2-) + D-aspartate <-> erythro-4-hydroxy-L-glutamate(1-) + Oxaloacetate  (cytosol)
   Genes: dat

6. Aspartate Transaminase, EC 2.6.1.1
   2-Oxoglutarate + L-aspartate <-> L-glutamate + Oxaloacetate  (cytosol)
   Genes: 525375.3.2168.peg
   Rhea 21827; KEGG R00355; MetaNetX MNXR96079

7. N-Acetyl-L-Aspartate Amidohydrolase, EC 3.5.1.15
   N-acetyl-L-aspartate(2-) + H2O -> Acetate + L-aspartate  (cytosol)
   Genes: HMPREF0794_RS00995
   MetaNetX MNXR101806

8. Argininosuccinate Synthase, EC 6.3.4.5
   L-aspartate + ATP + L-citrulline -> AMP + N(omega)-(L-Arginino)succinate + H+ + Diphosphate  (cytosol)
   Genes: 525375.3.1663_23.peg
   Rhea 10935; KEGG R01954; MetaNetX MNXR95949

9. Argininosuccinate Lyase, EC 4.3.2.1
   N(omega)-(L-Arginino)succinate <-> L-arginine + Fumarate  (cytosol)
   Genes: 525375.3.1662_26.peg or 525375.3.2204_25.peg
   Rhea 24023; KEGG R01086; MetaNetX MNXR95948

10. Asparagine Synthase (Glutamine-Hydrolysing), EC 6.3.5.4
   L-aspartate + ATP + L-glutamine + H2O -> AMP + L-asparagine + L-glutamate + H+ + Diphosphate  (cytosol)
   Rhea 12231; KEGG R00578; MetaNetX MNXR96059

11. L-Asparagine Amidohydrolase / Cyanoamino Acid Metabolism / Nitrogen Metabolism Ec:3.5.1.1 Ec:3.5.1.38
   L-asparagine + H2O -> L-aspartate + Ammonium  (cytosol)
   Genes: 525375.3.156_15.peg
   MetaNetX MNXR81754

Genes: 525375.3.1403.peg, 525375.3.2298.peg, 525375.3.1662_26.peg, 525375.3.2204_25.peg, 525375.3.1663_23.peg, 525375.3.2168.peg, dat, HMPREF0794_RS00995, 525375.3.156_15.peg